C5-branched dibasic acid metabolism in Homo sapiens
Subsystem of Generic genome-scale metabolic model of Homo sapiens (QuantitativeBiology/ai-hackathon-humangem), a genome-scale metabolic model of Homo sapiens. It holds 9 reactions and 6 genes.

1. cis-aconitate carboxy-lyase, EC 4.1.1.6
   cis-aconitate + H+ → CO2 + itaconate  (mitochondria)
   Genes: ACOD1
   Evidence: PMID 23610393, 31548418
   Rhea 15254, 15253; KEGG R02243; MetaNetX MNXR107402

2. Itaconate:CoA ligase (GDP-forming), EC 6.2.1.5
   CoA + GTP + itaconate ⇌ GDP + itaconyl-CoA + Pi  (mitochondria)
   Genes: (SUCLG1 and SUCLG2) or (SUCLA2 and SUCLG1)
   KEGG R02405; MetaNetX MNXR188279

3. Itaconate:CoA ligase (ADP-forming), EC 6.2.1.5
   ADP + itaconyl-CoA + Pi ⇌ ATP + CoA + itaconate  (mitochondria)
   Genes: (SUCLG1 and SUCLG2) or (SUCLA2 and SUCLG1)
   KEGG R02404; MetaNetX MNXR188281

4. (3S)-citramalyl-CoA hydro-lyase (itaconyl-CoA-forming), EC 4.2.1.56
   H2O + itaconyl-CoA → (3S)-citramalyl-CoA  (mitochondria)
   Genes: AUH
   Evidence: PMID 29056341
   Rhea 13787, 13785; KEGG R02491; MetaNetX MNXR107541

5. itaconyl-CoA hydratase ((3S)-citramalyl-CoA), EC 4.2.1.56
   (3S)-citramalyl-CoA ⇌ H2O + mesaconyl-CoA  (mitochondria)
   MetaNetX MNXR101512

6. succinate-CoA ligase (ADP-forming) (mesaconyl-CoA), EC 6.2.1.5
   ADP + mesaconyl-CoA + Pi ⇌ ATP + CoA + mesaconate  (mitochondria)
   Genes: (SUCLG1 and SUCLG2) or (SUCLA2 and SUCLG1)
   MetaNetX MNXR101452

7. succinate-CoA ligase (ADP-forming) (mesaconate), EC 6.2.1.5
   CoA + GTP + mesaconate ⇌ GDP + mesaconyl-CoA + Pi  (mitochondria)
   Genes: (SUCLG1 and SUCLG2) or (SUCLA2 and SUCLG1)
   MetaNetX MNXR101453

8. mesaconyl-CoA hydrolysis
   H2O + mesaconyl-CoA → acetyl-CoA + pyruvate  (mitochondria)
   MetaNetX MNXR101469

9. (3S)-citramalyl-CoA pyruvate-lyase (acetyl-CoA-forming), EC 4.1.3.25
   (3S)-citramalyl-CoA → acetyl-CoA + pyruvate  (mitochondria)
   Genes: CLYBL
   Evidence: PMID 24334609
   Rhea 22613, 22612; KEGG R00237; MetaNetX MNXR106437

Genes: SUCLG1, SUCLG2, SUCLA2, AUH, CLYBL, ACOD1